ARGDEGRAD-PWY2 in an organism or community that the file does not name
Subsystem of filtered-Reactions.tbl (DriesClose/Validation-PaRMMoSaHN), a genome-scale metabolic model of an organism or community that the file does not name. It holds 4 reactions and 5 genes.

1. ATP:carbamate phosphotransferase, EC 2.7.2.2
   CO2 + ATP + NH3 <-> 2 H+ + ADP + Carbamoylphosphate  (cytosol)
   Genes: KDHFCO_11985 or KDHFCO_11990

2. ATP:carbamate phosphotransferase, EC 2.7.2.2
   ATP + Carbamate <-> ADP + Carbamoylphosphate  (cytosol)
   Genes: KDHFCO_11985 or KDHFCO_11990

3. Carbamoyl-phosphate:L-ornithine carbamoyltransferase, EC 2.1.3.3
   Carbamoylphosphate + Ornithine -> Phosphate + H+ + Citrulline  (cytosol)
   Genes: KDHFCO_09115 or KDHFCO_12000

4. L-Arginine iminohydrolase, EC 3.5.3.6
   H2O + L-Arginine -> Citrulline + NH3  (cytosol)
   Genes: KDHFCO_12005

Genes: KDHFCO_11985, KDHFCO_11990, KDHFCO_12005, KDHFCO_09115, KDHFCO_12000